Cardiolipin Biosynthesis CL(i-16:0/17:0/19:0/24:0) (SMP0692158)

Organism: Rattus norvegicus
Category: Metabolite Pathway / Metabolic
Propagated by homology from SMP0237858

Summary
Cardiolipin (CL) is an important component of the inner mitochondrial membrane where it constitutes about 20% of the total lipid composition. It is essential for the optimal function of numerous enzymes that are involved in mitochondrial energy metabolism (Wikipedia). Cardiolipin biosynthesis occurs mainly in the mitochondria, but there also exists an alternative synthesis route for CDP-diacylglycerol that takes place in the endoplasmic reticulum. This second route may supplement this pathway. All membrane-localized enzymes are coloured dark green in the image. First, dihydroxyacetone phosphate (or glycerone phosphate) from glycolysis is used by the cytosolic enzyme glycerol-3-phosphate dehydrogenase [NAD(+)] to synthesize sn-glycerol 3-phosphate. Second, the mitochondrial outer membrane enzyme glycerol-3-phosphate acyltransferase esterifies an acyl-group to the sn-1 position of sn-glycerol 3-phosphate to form 1-acyl-sn-glycerol 3-phosphate (lysophosphatidic acid or LPA). Third, the enzyme 1-acyl-sn-glycerol-3-phosphate acyltransferase converts LPA into phosphatidic acid (PA or 1,2-diacyl-sn-glycerol 3-phosphate) by esterifying an acyl-group to the sn-2 position of the glycerol backbone. PA is then transferred to the inner mitochondrial membrane to continue cardiolipin synthesis. Fourth, magnesium-dependent phosphatidate cytidylyltransferase catalyzes the conversion of PA into CDP-diacylglycerol. Fifth, CDP-diacylglycerol--glycerol-3-phosphate 3-phosphatidyltransferase synthesizes phosphatidylglycerophosphate (PGP). Sixth, phosphatidylglycerophosphatase and protein-tyrosine phosphatase dephosphorylates PGP to form phosphatidylglycerol (PG). Last, cardiolipin synthase catalyzes the synthesis of cardiolipin by transferring a phosphatidyl group from a second CDP-diacylglycerol to PG. It requires a divalent metal cation cofactor.

References
PMID 15057822, PMID 22673903, PMID 15489334, PMID 15632090